SRR9275132.asm1 (Gibbons-Lab/2021_microbiome_course_data): Amino Acid Metabolism
Organism: an organism or community that the file does not name
48 reactions and 31 genes.
The model file names no subsystems; reactions are grouped by the subsystem or pathway that their identifiers have in BiGG, VMH, KEGG or MetaCyc, so a group may be only a fragment of its pathway.

reaction | equation | compartment | EC | gene rule | PMID
2ACLMM: 2-Acetolactate methylmutase | (S)-2-Acetolactate -> 2-Oxo-3-hydroxyisovalerate | cytosol | - | k141_1020_3 | -
KARA4: (R)-2,3-Dihydroxy-3-methylbutanoate:NADP+ oxidoreductase | (R)-2,3-Dihydroxy-3-methylbutanoate + NADP+ <-> 2-Oxo-3-hydroxyisovalerate + H+ + NADPH | cytosol | - | k141_1020_3 | -
2MBALDH: 2 methylbutanal dehydrogenase acid forming | 2 methylbutyraldehyde + H2O + NAD+ <-> 2 methyl butanoic acid + 2 H+ + NADH | cytosol | - | - | -
ACLS_b: Acetolactate synthase | (S)-2-Acetolactate + Thiamine diphosphate <-> Hydroxy ethyl Thiamin diphosphate + Pyruvate | cytosol | 2.2.1.6 | k141_1020_5 | -
ACSERHS: O3-Acetyl-L-serine acetate-lyase (adding hydrogen sulfide) | O-Acetyl-L-serine + Reduced thioredoxin + Thiosulfate -> Acetate + L-Cysteine + Sulfite + Oxidized thioredoxin + H+ | cytosol | - | k141_135_39 | -
ASPTA4: Aspartate transaminase | 2-Oxoglutarate + L-Cysteine -> L-Glutamate + Mercaptopyruvate | cytosol | - | k141_919_21 | -
AMPEP5: Aminopeptidase | Ala L glu L + H2O <-> L-Alanine + L-Glutamate | cytosol | - | k141_932_48 | -
ALAD_L: L-alanine dehydrogenase | L-Alanine + H2O + NAD+ -> H+ + NADH + Ammonium + Pyruvate | cytosol | 1.4.1.1 | k141_606_36 | -
AMPEP13: Aminopeptidase | Ala L asp L + H2O <-> L-Alanine + L-Aspartate | cytosol | - | k141_932_48 | -
AMPEP14: Aminopeptidase | H2O + H+ + Met L ala L C8H16N2O3S <-> L-Alanine + L-Methionine | cytosol | - | k141_932_48 | -
AMPEP10: Aminopeptidase | Gly asp L + H2O <-> L-Aspartate + Glycine | cytosol | - | k141_932_48 | -
ARGSS2: Argininosuccinate synthase, reversible | L-Aspartate + ATP + L-Citrulline -> AMP + N(omega)-(L-Arginino)succinate + Diphosphate + H+ | cytosol | - | k141_310_53 | -
LASP2OA: L-Aspartate 2-oxoglutarate aminotransferase | L-Arogenate + Oxaloacetate <-> L-Aspartate + Prephenate + H+ | cytosol | - | k141_323_1 | -
AMPEP1: Aminopeptidase | Gly asn L + H2O <-> L-Asparagine + Glycine | cytosol | - | k141_932_48 | -
AMPEP8: Aminopeptidase | Gly glu L + H2O <-> L-Glutamate + Glycine | cytosol | - | k141_932_48 | -
ORNTAC: Ornithine transacetylase | N2-Acetyl-L-ornithine + L-Glutamate <-> N-Acetyl-L-glutamate + Ornithine | cytosol | 2.3.1.35 | k141_187_1 | -
ACGK_1: Acetylglutamate kinase | N-Acetyl-L-glutamate + ATP -> N-Acetyl-L-glutamyl 5-phosphate + ADP | cytosol | - | k141_674_4 | -
OCBT_2: Ornithine carbamoyltransferase | Carbamoyl phosphate + Ornithine <-> L-Citrulline + H+ + Phosphate | cytosol | - | k141_864_2 | -
AMPEP11: Aminopeptidase | Gly pro L C7H12N2O3 + H2O -> Glycine + H+ + L-Proline | cytosol | - | k141_932_48 | -
PRO1y: Proline oxidase (L-proline, NADP) | NADP+ + L-Proline -> 1-Pyrroline-5-carboxylate + 2 H+ + NADPH | cytosol | 1.5.1.2 | k141_932_32 | -
P5CR2: Pyrroline-5-carboxylate reductas (NAD) | 1-Pyrroline-5-carboxylate + 2 H+ + NADH -> NAD+ + L-Proline | cytosol | - | k141_153_2 | -
P5CR_1: Pyrroline-5-carboxylate reductas (NADP) | 1-Pyrroline-5-carboxylate + 2 H+ + NADPH -> NADP+ + L-Proline | cytosol | - | k141_153_2 | -
AMPEP15: Aminopeptidase | H2O + Proline-histidine-glutamine tripeptide -> L-Glutamate + L-Histidine + L-Proline | cytosol | - | k141_932_48 | -
AMPEP18: Aminopeptidase | H2O + Serine-glutamine-glycine tripeptide -> L-Glutamate + Glycine + L-Serine | cytosol | - | k141_932_48 | -
ASAD_1: Aspartate-semialdehyde dehydrogenase | 4-Phospho-L-aspartate + NADPH + H+ <-> L-Aspartate 4-semialdehyde + NADP+ + Phosphate | cytosol | - | k141_919_91 | -
CSPMDDH: Carboxyspermidine dehydrogenase | L-Aspartate 4-semialdehyde + H+ + NADPH + Putrescine -> Carboxyspermidine + H2O + NADP+ | cytosol | 1.5.1.43 | k141_554_40 | -
CSPMDDC: Carboxynorspermidine decarboxylase | Carboxyspermidine + H+ -> CO2 + Spermidine | cytosol | 4.1.1.96 | k141_667_30 | -
CBPS_1: Carbamoyl-phosphate synthase (glutamine-hydrolysing) | 2 ATP + L-Glutamine + H2O + Bicarbonate -> 2 ADP + Carbamoyl phosphate + L-Glutamate + 2 H+ + Phosphate | cytosol | - | k141_26_3 and k141_864_1 | -
CYSGL: Cystathionine gamma-lyase | O-Acetyl-L-serine + L-Homocysteine -> Acetate + L-Cystathionine + H+ | cytosol | - | k141_680_94 | -
DHQS_2: 3-dehydroquinate synthase | 2-Dehydro-3-deoxy-D-arabino-heptonate 7-phosphate -> 3-Dehydroquinate + Phosphate | cytosol | - | k141_836_6 | -
HCITS: Homocitrate synthase | Acetyl-CoA + 2-Oxoglutarate + H2O + 2 H+ -> CoA + 2 Hydroxybutane 1 2 4 tricarboxylate C7H7O7 | cytosol | - | k141_562_4 or k141_775_6 | -
IPMD_1: 3-isopropylmalate dehydrogenase | 3-Carboxy-2-hydroxy-4-methylpentanoate + NAD+ -> (2S)-2-isopropyl-3-oxosuccinate + H+ + NADH | cytosol | - | k141_775_2 | -
IPMD2: (2S)-2-isopropyl-3-oxosuccinate decarboxylation (spontaneous) | (2S)-2-isopropyl-3-oxosuccinate + H+ -> 4-Methyl-2-oxopentanoate + CO2 | cytosol | - | - | -
LDAPAT: LL-diaminopimelate aminotransferase | LL-2,6-Diaminoheptanedioate + 2-Oxoglutarate -> L-Glutamate + H2O + H+ + 2,3,4,5-Tetrahydrodipicolinate | cytosol | 2.6.1.83 | k141_342_9 | -
LHISO: L-Histidinol NAD oxidoreductase | L-Histidinol + NAD+ -> H+ + L-Histidinal + NADH | cytosol | - | k141_561_4 | -
LHIST: L-Histidinal NAD oxidoreductase | H2O + L-Histidinal + NAD+ -> 2 H+ + L-Histidine + NADH | cytosol | - | k141_561_4 | -
PRATPP_1: Phosphoribosyl-ATP pyrophosphatase | H2O + 1-(5-Phosphoribosyl)-ATP -> Diphosphate + 1-(5-Phosphoribosyl)-AMP + H+ | cytosol | - | k141_342_166 | -
PTAILE: 2 oxobutanoyl coa phosphotransacetylation | 2-Methylbutanoyl-CoA + Phosphate -> 2 methylbutanoyl p + CoA | cytosol | - | k141_702_61 | -
ACKILE: 2 methylbutanoyl p acyl kinase | 2 methylbutanoyl p + ADP -> 2 methyl butanoic acid + ATP | cytosol | - | k141_702_62 | -
PTALEU: Isovaleryl coa phosphotransacetylation | Isovaleryl-CoA + Phosphate -> CoA + Isovaleryl phosphate | cytosol | - | k141_702_61 | -
ACKLEU: Isovaleryl p acyl kinase | ADP + Isovaleryl phosphate -> 3 methylbutanoic acid + ATP | cytosol | - | k141_702_62 | -
PTAVAL: Isobutyryl phosphotransacetylase | Isobutyryl-CoA + Phosphate -> CoA + Isobutyryl phosphate | cytosol | - | k141_702_61 | -
ACKVAL: Isobutyryl p acyl kinase | ADP + Isobutyryl phosphate -> 2 methylpropanoic acid + ATP | cytosol | - | k141_702_62 | -
2MPAt6: 2 methylpropanoic acid transport H symport | 2 methylpropanoic acid [cytosol] + H+ [cytosol] <-> 2 methylpropanoic acid [extracellular space] + H+ [extracellular space] | several | - | - | -
PUTA3 | L-Glutamate 5-semialdehyde + H2O + NAD+ -> L-Glutamate + 2 H+ + NADH | cytosol | 1.2.1.88, 1.5.1.12 | k141_932_32 | -
SHKK_1: Shikimate kinase | ATP + Shikimate -> ADP + Shikimate 5-phosphate + H+ | cytosol | - | k141_148_65 | -
PSCVT_1: 3-phosphoshikimate 1-carboxyvinyltransferase | Phosphoenolpyruvate + Shikimate 5-phosphate <-> 5-O-(1-Carboxyvinyl)-3-phosphoshikimate + Phosphate | cytosol | - | k141_865_2 | -
CHORS_1: Chorismate synthase | 5-O-(1-Carboxyvinyl)-3-phosphoshikimate -> Chorismate + Phosphate | cytosol | - | k141_879_77 | -